S42_minglc_871_04-11-2021 (andreas-wagner-uzh/community-assembly-2022): Valine, leucine and isoleucine biosynthesis
Organism: an organism or community that the file does not name
4 reactions.
The model file names no subsystems; reactions are grouped by the subsystem or pathway that their identifiers have in BiGG, VMH, KEGG or MetaCyc, so a group may be only a fragment of its pathway.

1. L-Isoleucine:NAD+ oxidoreductase(deaminating)
   NADH + NH3 + H+ + 3mop → H2O + NAD + L-Isoleucine  (cytosol)

2. (S)-2-Acetolactate methylmutase
   alac-S ⇌ 2-Oxo-3-hydroxyisovalerate  (cytosol)

3. (R)-2,3-Dihydroxy-3-methylbutanoate:NADP+ oxidoreductase
   NADP + 23dhmb ⇌ NADPH + H+ + 2-Oxo-3-hydroxyisovalerate  (cytosol)

4. rxn05109
   H2O + Pyruvate + Acetyl-CoA → CoA + D-Citramalate  (cytosol)